One subsystem of panAcinetobacter_pittii (opencobra/cobratoolbox), a genome-scale metabolic model of an organism or community that the file does not name: 3 reactions and 6 genes.

- beta-carotene + O2 -> 2 All-trans-Retinal in the cytosol. Beta-Carotene Dioxygenase (EC 1.13.11.63, 1.14.99.36), encoded by g.3519.peg.2939.
- H2O + NAD+ + All-trans-Retinal -> 2 H+ + NADH + all-trans-retinoate in the cytosol. Retinal Dehydrogenase (EC 1.2.1.36), encoded by g.3519.peg.132.
- NAD+ + All-trans-Retinol <-> H+ + NADH + All-trans-Retinal in the cytosol. Retinol Dehydrogenase (All-Trans) (EC 1.1.1.1, 1.1.1.105), encoded by g.3519.peg.450 or g.3519.peg.1172 or g.3519.peg.2001 or g.3519.peg.727.

Subsystem: Vitamin A metabolism